Phospholipid Biosynthesis CL(14:0/18:1(9Z)/19:0cycw7/14:0) (SMP0631407)

Organism: Fusobacterium mortiferum ATCC 9817
Category: Metabolite Pathway / Metabolic
Propagated by homology from SMP0001065

Description:
Phospholipids are membrane components in E. coli. The major phospholipids of E. coli are phosphatidylethanolamine, phosphatidylglycerol, and cardiolipin. All phospholipids contain sn-glycerol-3-phosphate esterified with fatty acids at the sn-1 and sn-2 positions. The reaction starts from a glycerone phosphate (dihydroxyacetone phosphate) produced in glycolysis. The glycerone phosphate is transformed into an sn-glycerol 3-phosphate (glycerol 3 phosphate) by NADPH-driven glycerol-3-phosphate dehydrogenase. sn-Glycerol 3-phosphate is transformed to a 1-acyl-sn-glycerol 3-phosphate (lysophosphatidic acid). This can be achieved by an sn-glycerol-3-phosphate acyltransferase that interacts either with a long-chain acyl-CoA or with an acyl-[acp]. The 1-acyl-sn-glycerol 3-phosphate is transformed into a 1,2-diacyl-sn-glycerol 3-phosphate (phosphatidic acid) through a 1-acylglycerol-3-phosphate O-acyltransferase. This compound is then converted into a CPD-diacylglycerol through a CTP phosphatidate cytididyltransferase. CPD-diacylglycerol can be transformed either into an L-1-phosphatidylserine or an L-1-phosphatidylglycerol-phosphate through a phosphatidylserine synthase or a phosphatidylglycerophosphate synthase, respectively. The L-1-phosphatidylserine transforms into L-1-phosphatidylethanolamine through a phosphatidylserine decarboxylase. On the other hand, L-1-phosphatidylglycerol-phosphate gets transformed into an L-1-phosphatidyl-glycerol through a phosphatidylglycerophosphatase. These 2 products combine to produce a cardiolipin and an ethanolamine. The L-1 phosphatidyl-glycerol can also interact with cardiolipin synthase resulting in a glycerol and a cardiolipin.